GFM_TBhypometabat3219_SEED_model (celawson87/reverseEcology): Peptidoglycan biosynthesis
Organism: an organism or community that the file does not name
5 reactions and 3 genes.
The model file names no subsystems; reactions are grouped by the subsystem or pathway that their identifiers have in BiGG, VMH, KEGG or MetaCyc, so a group may be only a fragment of its pathway.

reaction | equation | compartment | EC | gene rule | PMID
Undecaprenyl-diphosphate phosphohydrolase | Bactoprenyl diphosphate + H2O -> H+ + Phosphate + Undecaprenylphosphate | cytosol_0 | 3.6.1.27 | kb|g.234901.CDS.273 | -
UDPMurAc(oyl-L-Ala-D-gamma-Glu-L-Lys-D-Ala-D-Ala):undecaprenyl- | UDP-N-acetylmuramoyl-L-alanyl-D-glutamyl-6-carboxy-L-lysyl-D-alanyl- D-alanine + Undecaprenylphosphate <-> Undecaprenyl-diphospho-N-acetylmuramoyl-L-alanyl-D-glutamyl-meso-2-6-diaminopimeloyl-D-alanyl-D-alanine + UMP | cytosol_0 | 2.7.8.13 | kb|g.234901.CDS.106 | -
UDPMurAc(oyl-L-Ala-D-gamma-Glu-L-Lys-D-Ala-D-Ala):undecaprenyl- | UDPMurAc(oyl-L-Ala-D-gamma-Glu-L-Lys-D-Ala-D-Ala) + Undecaprenylphosphate <-> UMP + MurAc(oyl-L-Ala-D-gamma-Glu-L-Lys-D-Ala-D-Ala)-diphospho- undecaprenol | cytosol_0 | 2.7.8.13 | kb|g.234901.CDS.106 | -
UDP-N-acetylglucosamine-N-acetylmuramyl-(pentapeptide)pyrophosphoryl-undecaprenol N-acetylglucosamine transferase | MurAc(oyl-L-Ala-D-gamma-Glu-L-Lys-D-Ala-D-Ala)-diphospho- undecaprenol + UDP-N-acetylglucosamine <-> UDP + Undecaprenyl-diphospho-N-acetylmuramoyl-(N-acetylglucosamine)-L-alanyl-gamma-D-glutamyl-L-lysyl-D-alanyl-D-alanine | cytosol_0 | 2.4.1.227 | kb|g.234901.CDS.108 | -
UDP-N-acetylglucosamine-N-acetylmuramyl-(pentapeptide)pyrophosphoryl-undecaprenol N-acetylglucosamine transferase | Undecaprenyl-diphospho-N-acetylmuramoyl-L-alanyl-D-glutamyl-meso-2-6-diaminopimeloyl-D-alanyl-D-alanine + UDP-N-acetylglucosamine <-> UDP + Undecaprenyl-diphospho-N-acetylmuramoyl--N-acetylglucosamine-L-ala-D-glu-meso-2-6-diaminopimeloyl-D-ala-D-ala | cytosol_0 | 2.4.1.227 | kb|g.234901.CDS.108 | -

Genes: kb|g.234901.CDS.273, kb|g.234901.CDS.108, kb|g.234901.CDS.106